D-Glutamine and D-glutamate metabolism in an organism or community that the file does not name
Subsystem of 2015_04_14_model (marichards/methanococcus), a genome-scale metabolic model of an organism or community that the file does not name. It holds 3 reactions.
The model file names no subsystems; reactions are grouped by the subsystem or pathway that their identifiers have in BiGG, VMH, KEGG or MetaCyc, so a group may be only a fragment of its pathway.

1. UDP-N-acetylmuramate:L-alanine ligase (ADP-forming), EC 6.3.2.8
   L-Alanine + ATP + UDP-MurNAc => H + Phosphate + ADP + UDP-N-acetylmuramoyl-L-alanine  (cytosol)
   KEGG R03193

2. UDP-N-acetylmuramoyl-L-alanine:D-glutamate ligase(ADP-forming), EC 6.3.2.9
   ATP + UDP-N-acetylmuramoyl-L-alanine + D-Glutamate => H + Phosphate + ADP + UDP-N-acetylmuramoyl-L-alanyl-D-glutamate  (cytosol)
   KEGG R02783

3. L-Glutamate racemase, EC 5.1.1.3
   L-Glutamate => D-Glutamate  (cytosol)
   KEGG R00260